Cardiolipin Biosynthesis CL(i-12:0/i-15:0/a-13:0/i-20:0)[rac] (PW597541)

Organism: Bos taurus
Category: Metabolic
Propagated by homology from PW412504

Description:
Cardiolipin (CL) is an important component of the inner mitochondrial membrane where it constitutes about 20% of the total lipid composition. It is essential for the optimal function of numerous enzymes that are involved in mitochondrial energy metabolism (Wikipedia). Cardiolipin biosynthesis occurs mainly in the mitochondria, but there also exists an alternative synthesis route for CDP-diacylglycerol that takes place in the endoplasmic reticulum. This second route may supplement this pathway. All membrane-localized enzymes are coloured dark green in the image. First, dihydroxyacetone phosphate (or glycerone phosphate) from glycolysis is used by the cytosolic enzyme glycerol-3-phosphate dehydrogenase [NAD(+)] to synthesize sn-glycerol 3-phosphate. Second, the mitochondrial outer membrane enzyme glycerol-3-phosphate acyltransferase esterifies an acyl-group to the sn-1 position of sn-glycerol 3-phosphate to form 1-acyl-sn-glycerol 3-phosphate (lysophosphatidic acid or LPA). Third, the enzyme 1-acyl-sn-glycerol-3-phosphate acyltransferase converts LPA into phosphatidic acid (PA or 1,2-diacyl-sn-glycerol 3-phosphate) by esterifying an acyl-group to the sn-2 position of the glycerol backbone. PA is then transferred to the inner mitochondrial membrane to continue cardiolipin synthesis. Fourth, magnesium-dependent phosphatidate cytidylyltransferase catalyzes the conversion of PA into CDP-diacylglycerol. Fifth, CDP-diacylglycerol--glycerol-3-phosphate 3-phosphatidyltransferase synthesizes phosphatidylglycerophosphate (PGP). Sixth, phosphatidylglycerophosphatase and protein-tyrosine phosphatase dephosphorylates PGP to form phosphatidylglycerol (PG). Last, cardiolipin synthase catalyzes the synthesis of cardiolipin by transferring a phosphatidyl group from a second CDP-diacylglycerol to PG. It requires a divalent metal cation cofactor.

Proteins:
Glycerol-3-phosphate dehydrogenase [NAD(+)], cytoplasmic (GPD1, Q5EA88); Glycerol-3-phosphate dehydrogenase [NAD(+)], cytoplasmic (GPD1, Q2HJE6); Phosphatidate cytidylyltransferase 2 (CDS2, A0JNC1); CDP-diacylglycerol--glycerol-3-phosphate 3-phosphatidyltransferase, mitochondrial (PGS1, Q2KJ28); Glycerol-3-phosphate acyltransferase; 1-Acyl-sn-glycerol-3-phosphate acyltransferase epsilon; Phosphatidylglycerophosphatase and protein-tyrosine phosphatase 1; Cardiolipin synthase

Genes in the diagram:
GPAM, AGPAT4, PTPMT1, CRLS1

Metabolites:
CDP-DG(a-13:0/i-20:0); CDP-DG(i-12:0/i-15:0); Coenzyme A; Cytidine monophosphate; Cytidine triphosphate; Dihydroxyacetone phosphate; Glycerol 3-phosphate; Hydrogen Ion; Isododecanoyl-CoA; Isopentadecanoyl-CoA; LysoPA(i-12:0/0:0); NAD; NADH; PA(i-12:0/i-15:0); PG(16:0/16:0); PGP(i-12:0/i-15:0); Phosphate; Pyrophosphate; Water

Reactions among these elements:
1. Dihydroxyacetone phosphate + NADH => Glycerol 3-phosphate + NAD; catalyst: Glycerol-3-phosphate dehydrogenase [NAD(+)], cytoplasmic (GPD1)
2. Isododecanoyl-CoA + Glycerol 3-phosphate => Coenzyme A + LysoPA(i-12:0/0:0); catalyst: Glycerol-3-phosphate acyltransferase
3. LysoPA(i-12:0/0:0) + Isopentadecanoyl-CoA => PA(i-12:0/i-15:0) + Coenzyme A; catalyst: 1-Acyl-sn-glycerol-3-phosphate acyltransferase epsilon
4. Cytidine triphosphate + PA(i-12:0/i-15:0) => Pyrophosphate + CDP-DG(i-12:0/i-15:0); catalyst: Phosphatidate cytidylyltransferase 2
5. CDP-DG(i-12:0/i-15:0) + Glycerol 3-phosphate => PGP(i-12:0/i-15:0) + Cytidine monophosphate; catalyst: CDP-diacylglycerol--glycerol-3-phosphate 3-phosphatidyltransferase, mitochondrial